scfa_id (SysBioChalmers/nomenclature-toolbox): Phenylalanine, tyrosine and tryptophan biosynthesis
Organism: an organism or community that the file does not name
14 reactions and 12 genes.
The model file names no subsystems; reactions are grouped by the subsystem or pathway that their identifiers have in BiGG, VMH, KEGG or MetaCyc, so a group may be only a fragment of its pathway.

1. Phosphoenolpyruvate:D-erythrose-4-phosphate, EC 2.5.1.54, 4.1.2.15
   H2O + Phosphoenolpyruvate + D-Erythrose4-phosphate → H+ + Phosphate + DAHP  (cytosol)
   Genes: kb|g.84.peg.1720

2. 2-Dehydro-3-deoxy-D-arabino-heptonate 7-phosphate phosphate-lyase, EC 4.2.3.4
   DAHP → H+ + Phosphate + 5-Dehydroquinate  (cytosol)
   Genes: kb|g.84.peg.1871

3. 3-Dehydroquinate hydro-lyase, EC 4.2.1.10
   5-Dehydroquinate → H2O + 3-Dehydroshikimate  (cytosol)
   Genes: kb|g.84.peg.1710

4. Shikimate:NADP+ 5-oxidoreductase, EC 1.1.1.25, 1.1.1.282
   NADP + Shikimate ⇌ H+ + NADPH + 3-Dehydroshikimate  (cytosol)
   Genes: kb|g.84.peg.1435

5. L-Aspartate:2-oxoglutarate aminotransferase, EC 2.6.1.57, 2.6.1.78
   Oxaloacetate + Pretyrosine ⇌ L-Aspartate + Prephenate  (cytosol)
   Genes: kb|g.84.peg.948

6. Prephenate:NADP+ oxidoreductase(decarboxylating), EC 1.3.1.13
   NADP + Prephenate → CO2 + NADPH + p-hydroxyphenylpyruvate  (cytosol)
   Genes: kb|g.84.peg.780

7. Prephenate:NAD+ oxidoreductase(decarboxylating), EC 1.3.1.12
   NAD + Prephenate → CO2 + NADH + p-hydroxyphenylpyruvate  (cytosol)
   Genes: kb|g.84.peg.780

8. 5-O-(1-Carboxyvinyl)-3-phosphoshikimate phosphate-lyase, EC 4.2.3.5
   5-O--1-Carboxyvinyl-3-phosphoshikimate → H+ + Phosphate + Chorismate  (cytosol)
   Genes: kb|g.84.peg.997

9. N-(5-Phospho-beta-D-ribosyl)anthranilate ketol-isomerase, EC 5.3.1.24
   N-5-phosphoribosyl-anthranilate ⇌ 1-(2-carboxyphenylamino)-1-deoxyribulose 5-phosphate  (cytosol)
   Genes: kb|g.84.peg.1481

10. 1-(2-Carboxyphenylamino)-1-deoxy-D-ribulose-5-phosphate, EC 4.1.1.48
   H+ + 1-(2-carboxyphenylamino)-1-deoxyribulose 5-phosphate ⇌ CO2 + H2O + Indoleglycerol phosphate  (cytosol)
   Genes: kb|g.84.peg.1067

11. (1S,2R)-1-C-(indol-3-yl)glycerol 3-phosphate, EC 4.1.2.8, 4.2.1.20
   Indoleglycerol phosphate ⇌ Glyceraldehyde3-phosphate + indol  (cytosol)
   Genes: (kb|g.84.peg.1811) and (kb|g.84.peg.1937)

12. L-Serine hydro-lyase (adding indoleglycerol-phosphate), EC 4.2.1.122, 4.2.1.20
   L-Serine + indol → H2O + L-Tryptophan  (cytosol)
   Genes: (kb|g.84.peg.1811) and (kb|g.84.peg.1937)

13. N-(5-Phospho-D-ribosyl)anthranilate:pyrophosphate, EC 2.4.2.18
   PPi + N-5-phosphoribosyl-anthranilate ⇌ PRPP + Anthranilate  (cytosol)
   Genes: kb|g.84.peg.1905

14. Chorismate pyruvate-lyase (amino-accepting), EC 4.1.3.27
   H+ + H2O + Pyruvate + Anthranilate → NH3 + Chorismate  (cytosol)
   Genes: unknown gene